AGORA2 Escherichia coli DEC12E: genome-scale metabolic model of Escherichia coli DEC12E (version 2.01)
AGORA2 reconstructs the metabolism of human-associated microbes: drafts from KBase/ModelSEED refined with the DEMETER pipeline (Heinken et al. 2023, PMID 36658342).

The model has 3581 reactions, 3112 metabolites and 1365 genes. Metabolites by compartment: cytosol 1990, extracellular space 561, periplasm 561.

Subsystems (reactions, genes):
- Transport, periplasmatic: 1153, 0
- Exchange/demand reaction: 581, 113
- Glycerophospholipid metabolism: 203, 68
- Drug metabolism: 184, 4
- Fatty acid synthesis: 133, 13
- Nucleotide interconversion: 86, 75
- Arginine and proline metabolism: 44, 65
- Reactions with no subsystem: 41, 19
- Cell wall biosynthesis: 39, 36
- Glycolysis/gluconeogenesis: 37, 65
- Xenobiotics metabolism: 35, 41
- Pyruvate metabolism: 34, 67
- Valine, leucine, and isoleucine metabolism: 32, 36
- Phenylalanine metabolism: 31, 38
- Lipopolysaccharide biosynthesis: 31, 31
- Methionine and cysteine metabolism: 30, 40
- Pentose and glucuronate interconversions: 29, 46
- Pentose phosphate pathway: 29, 37
- Folate metabolism: 29, 33
- Ubiquinone and other terpenoid-quinone biosynthesis: 28, 17
- Fructose and mannose metabolism: 27, 48
- Citric acid cycle: 26, 41
- Starch and sucrose metabolism: 26, 33
- Flavonoid, isoflavonoid, and polyphenol metabolism: 23, 21
- Pyrimidine synthesis: 23, 20
- Glycine, serine, alanine, and threonine metabolism: 22, 37
- Lysine metabolism: 21, 23
- Fatty acid oxidation: 21, 20
- Vitamin B12 metabolism: 21, 14
- Terpenoid backbone biosynthesis: 20, 17
- Biotin metabolism: 19, 12
- NAD metabolism: 19, 26
- Tryptophan metabolism: 18, 26
- Peptide metabolism: 18, 10
- Propanoate metabolism: 17, 31
- Purine catabolism: 17, 25
- Pyrimidine catabolism: 16, 23
- Glyoxylate and dicarboxylate metabolism: 16, 37
- Miscellaneous: 16, 29
- Aminosugar metabolism: 16, 28
- Vitamin B2 metabolism: 16, 19
- Histidine metabolism: 16, 18
- Vitamin B6 metabolism: 15, 20
- Thiamine metabolism: 15, 21
- Galactose metabolism: 15, 20
- CoA synthesis: 13, 11
- Glutamate metabolism: 13, 21
- Sulfur metabolism: 13, 20
- Purine synthesis: 13, 15
- Alanine and aspartate metabolism: 12, 18
- Tyrosine metabolism: 11, 21
- Glutathione metabolism: 11, 24
- Sphingolipid metabolism: 10, 6
- Butanoate metabolism: 9, 8
- Urea cycle: 9, 20
- Heme synthesis: 9, 10
- Inositol phosphate metabolism: 9, 9
- Ascorbate and aldarate metabolism: 8, 11
- Beta-alanine metabolism: 8, 18
- Nitrogen metabolism: 7, 6
- Bile acid metabolism: 6, 2
- Plant polysaccharide degradation: 6, 6
- Nucleotide sugar metabolism: 6, 11
- N-glycan degradation: 6, 6
- Others: 6, 8
- Vitamin A metabolism: 6, 12
- Methane metabolism: 5, 6
- Cholesterol metabolism: 5, 6
- O-glycan degradation: 5, 3
- Unassigned: 5, 8
- Aminobenzoate degradation: 4, 6
- Nucleotide salvage pathway: 4, 6
- Phenylpropanoid biosynthesis: 4, 2
- Squalene and cholesterol synthesis: 4, 9
- Geraniol degradation: 4, 9
- Fluorobenzoate degradation: 3, 1
- Benzoate degradation: 3, 2
- Tetrahydrobiopterin metabolism: 3, 2
- Fatty acid biosynthesis: 3, 2
- ROS detoxification: 3, 10
- Zeatin biosynthesis: 2, 3
- Toluene degradation: 2, 3
- Atrazine degradation: 2, 2
- Oxidative phosphorylation: 2, 3
- Steroid metabolism: 2, 4
- Biosynthesis of siderophore group nonribosomal peptides: 2, 3
- Polyketide sugar unit biosynthesis: 2, 1
- Primary amine metabolism: 2, 2
- Diterpenoid biosynthesis: 2, 1
- tRNA Charging: 2, 3
- Bile acid synthesis: 2, 9
- Taurine and hypotaurine metabolism: 2, 6
- Histone phosphorylation: 2, 5
- Limonene and pinene degradation: 2, 3
- Naphthalene degradation: 2, 2
- CoA catabolism: 2, 3
- Selenoamino acid metabolism: 2, 4
- Carbon fixation pathways in prokaryotes: 1, 4
- Glycine, serine and threonine metabolism: 1, 1
- Transport, extracellular: 1, 0
- C5-branched dibasic acid metabolism: 1, 2
- Nicotine degradation: 1, 1
- Heparan sulfate degradation: 1, 2
- Glycosphingolipid metabolism: 1, 1
- Arachidonic acid metabolism: 1, 2
- D-Arginine and D-ornithine metabolism: 1, 2
- Cyanoamino acid metabolism: 1, 4
- Lipoate metabolism: 1, 2
- Carbon fixation in photosynthetic organisms: 1, 1
- Isoquinoline alkaloid biosynthesis: 1, 1